A KEGG organism pathway
Organism: Staphylococcus massiliensis WGS1515
Derived from the reference map by orthology, which does not show that the pathway is active here.
Only part of this genome's gene assignments is listed here.

Reactions:
(2S,4S)-4-Hydroxy-2,3,4,5-tetrahydrodipicolinate => 2,3,4,5-Tetrahydrodipicolinate. 2,3,4,5-Tetrahydrodipicolinate + NAD+ + H2O <=> (2S,4S)-4-Hydroxy-2,3,4,5-tetrahydrodipicolinate + NADH + H+ (R04198, EC 1.17.1.8). Catalysed by 4-hydroxy-tetrahydrodipicolinate reductase: dapB (ACF3N8_08610).
(2S,4S)-4-Hydroxy-2,3,4,5-tetrahydrodipicolinate => 2,3,4,5-Tetrahydrodipicolinate. 2,3,4,5-Tetrahydrodipicolinate + NADP+ + H2O <=> (2S,4S)-4-Hydroxy-2,3,4,5-tetrahydrodipicolinate + NADPH + H+ (R04199, EC 1.17.1.8). Catalysed by 4-hydroxy-tetrahydrodipicolinate reductase: dapB.
L-Homocysteine => L-Methionine. 5-Methyltetrahydropteroyltri-L-glutamate + L-Homocysteine <=> Tetrahydropteroyltri-L-glutamate + L-Methionine (R04405, EC 2.1.1.14). Catalysed by 5-methyltetrahydropteroyltriglutamate--homocysteine methyltransferase: metE (ACF3N8_02325).
Glycerone phosphate <=> D-Glyceraldehyde 3-phosphate. D-Glyceraldehyde 3-phosphate <=> Glycerone phosphate (R01015, EC 5.3.1.1). Catalysed by triosephosphate isomerase (TIM): tpiA (ACF3N8_00045).
Phosphoenolpyruvate => Pyruvate. ATP + Pyruvate <=> ADP + Phosphoenolpyruvate (R00200, EC 2.7.1.40). Catalysed by pyruvate kinase: pyk (ACF3N8_07090).
L-Threonine => 2-Oxobutanoate. L-Threonine <=> 2-Oxobutanoate + Ammonia (R00996, EC 4.3.1.19). Catalysed by threonine dehydratase: ilvA (ACF3N8_05575).
L-Methionine => S-Adenosyl-L-methionine. Orthophosphate + Diphosphate + S-Adenosyl-L-methionine <=> ATP + L-Methionine + H2O (R00177, EC 2.5.1.6). Catalysed by S-adenosylmethionine synthetase: metK (ACF3N8_06600).
D-Fructose 6-phosphate <=> D-Fructose 1,6-bisphosphate. ATP + D-Fructose 6-phosphate <=> ADP + D-Fructose 1,6-bisphosphate (R00756, EC 2.7.1.11). Catalysed by 6-phosphofructokinase 1: pfkA (ACF3N8_07085).
(R)-2-Methylmalate => 2-Methylmaleate. (R)-2-Methylmalate <=> 2-Methylmaleate + H2O (R03896, EC 4.2.1.35). Catalysed by 3-isopropylmalate/(R)-2-methylmalate dehydratase large subunit: leuC (ACF3N8_05585).
2-Methylmaleate => D-erythro-3-Methylmalate. 2-Methylmaleate + H2O <=> D-erythro-3-Methylmalate (R03898, EC 4.2.1.35). Catalysed by 3-isopropylmalate/(R)-2-methylmalate dehydratase large subunit: leuC.
Phenylpyruvate => L-Phenylalanine. L-Phenylalanine + 2-Oxoglutarate <=> Phenylpyruvate + L-Glutamate (R00694, EC 2.6.1.9). Catalysed by histidinol-phosphate aminotransferase: hisC (ACF3N8_00345).
3-(4-Hydroxyphenyl)pyruvate => L-Tyrosine. L-Tyrosine + 2-Oxoglutarate <=> 3-(4-Hydroxyphenyl)pyruvate + L-Glutamate (R00734, EC 2.6.1.9). Catalysed by histidinol-phosphate aminotransferase: hisC.
L-Serine => O-Acetyl-L-serine. L-Serine + Acetyl-CoA <=> O-Acetyl-L-serine + CoA (R00586, EC 2.3.1.30). Catalysed by serine O-acetyltransferase: cysE (ACF3N8_01220).
3-(Imidazol-4-yl)-2-oxopropyl phosphate => L-Histidinol phosphate. L-Histidinol phosphate + 2-Oxoglutarate <=> 3-(Imidazol-4-yl)-2-oxopropyl phosphate + L-Glutamate (R03243, EC 2.6.1.9). Catalysed by histidinol-phosphate aminotransferase: hisC.
alpha-Isopropylmalate => (2R,3S)-3-Isopropylmalate. (2R,3S)-3-Isopropylmalate <=> alpha-Isopropylmalate (R10170, EC 4.2.1.33). Catalysed by 3-isopropylmalate/(R)-2-methylmalate dehydratase large subunit: leuC.
L-Serine => Pyruvate. L-Serine <=> Pyruvate + Ammonia (R00220, EC 4.3.1.19). Catalysed by threonine dehydratase: ilvA.

This pathway is Biosynthesis of amino acids - Staphylococcus massiliensis WGS1515.
KEGG pathway smls01230
Class: Pathway map
